Cysteine Metabolism in an organism or community that the file does not name
Subsystem of MegaModel for ASV00362;seqs=60408;samples=206 from 1 members (ModelSEED/MicrobiomeNotebooks), a genome-scale metabolic model of an organism or community that the file does not name. It holds 4 reactions and 9 genes.
The model file names no subsystems; reactions are grouped by the subsystem or pathway that their identifiers have in BiGG, VMH, KEGG or MetaCyc, so a group may be only a fragment of its pathway.

1. Alanyl Aminopeptidase (Cys-Gly), EC 3.4.11.1, 3.4.11.2, 3.4.11.23, 3.4.13.-, 3.4.13.18
   L-cysteinylglycine + H2O -> L-cysteine + Glycine  (cytosol)
   Genes: Guyana_massiliensis_LF_3.RAST.CDS.978 or Guyana_massiliensis_LF_3.RAST.CDS.1205 or Guyana_massiliensis_LF_3.RAST.CDS.1593 or Guyana_massiliensis_LF_3.RAST.CDS.2550 or Guyana_massiliensis_LF_3.RAST.CDS.1802 or Guyana_massiliensis_LF_3.RAST.CDS.1863
   Rhea 28786; KEGG R00899; MetaNetX MNXR95828

2. Cysteine Desulfhydrase, EC 4.4.1.1
   L-cysteine + H2O -> Hydrogen sulfide + Ammonium + Pyruvate  (cytosol)
   Genes: Guyana_massiliensis_LF_3.RAST.CDS.2542
   MetaNetX MNXR82085

3. cysteine synthase, EC 2.5.1.47
   O-Acetyl-L-serine + Hydrogen sulfide -> Acetate + L-cysteine + H+  (cytosol)
   Genes: Guyana_massiliensis_LF_3.RAST.CDS.224 or Guyana_massiliensis_LF_3.RAST.CDS.170
   MetaNetX MNXR30965

4. 3, 5-Bisphosphate Nucleotidase, EC 3.1.3.7, 3.1.3.97
   H2O + adenosine 3,5-bismonophosphate(4-) -> AMP + phosphate  (cytosol)
   Rhea 10043; KEGG R00188; MetaNetX MNXR96321

Genes: Guyana_massiliensis_LF_3.RAST.CDS.978, Guyana_massiliensis_LF_3.RAST.CDS.1205, Guyana_massiliensis_LF_3.RAST.CDS.1593, Guyana_massiliensis_LF_3.RAST.CDS.2550, Guyana_massiliensis_LF_3.RAST.CDS.1802, Guyana_massiliensis_LF_3.RAST.CDS.1863, Guyana_massiliensis_LF_3.RAST.CDS.2542, Guyana_massiliensis_LF_3.RAST.CDS.224, Guyana_massiliensis_LF_3.RAST.CDS.170